Metabolic pathways - Morus notabilis (part 4 of 12)
KEGG pathway mnt01100
Organism: Morus notabilis (Eukaryotes > Plants > Eudicots > Mulberry family)
Genes are placed on KEGG's reference pathway by orthology. The organism may not use every step.
Only part of this genome's gene assignments is listed here.

[Ornithine biosynthesis, glutamate => ornithine (module M00028, complete in this genome)]
5) N-Acetylornithine <=> L-Ornithine. N-Acetylornithine + H2O <=> Acetate + L-Ornithine (R00669, EC 3.5.1.14, 3.5.1.16). Catalysed by acetylornithine deacetylase: 21406046; aminoacylase: 21386492, 21396903, 21403086. Alternatively: N-Acetylornithine + L-Glutamate <=> L-Ornithine + N-Acetyl-L-glutamate (R02282, EC 2.3.1.35). Catalysed by glutamate N-acetyltransferase / amino-acid N-acetyltransferase: 21397885.

[Pyrimidine degradation, uracil => beta-alanine, thymine => 3-aminoisobutanoate (module M00046, complete in this genome)]
1) Uracil <=> 5,6-Dihydrouracil. 5,6-Dihydrouracil + NADP+ <=> Uracil + NADPH + H+ (R00978, EC 1.3.1.2). Catalysed by dihydropyrimidine dehydrogenase (NADP+): 21402274.
2) 5,6-Dihydrouracil <=> 3-Ureidopropionate. 5,6-Dihydrouracil + H2O <=> 3-Ureidopropionate (R02269, EC 3.5.2.2). Catalysed by dihydropyrimidinase: 21387885.
3) 3-Ureidopropionate <=> beta-Alanine. 3-Ureidopropionate + H2O <=> beta-Alanine + CO2 + Ammonia (R00905, EC 3.5.1.6). Catalysed by beta-ureidopropionase: 112090467, 21385616.
4) New starting compound: Thymine <=> (R)-5,6-Dihydrothymine. (R)-5,6-Dihydrothymine + NADP+ <=> Thymine + NADPH + H+ (R01415, EC 1.3.1.2). Catalysed by dihydropyrimidine dehydrogenase (NADP+): 21402274.
5) (R)-5,6-Dihydrothymine <=> (R)-3-Ureidoisobutyrate. (R)-5,6-Dihydrothymine + H2O <=> (R)-3-Ureidoisobutyrate (R03055, EC 3.5.2.2). Catalysed by dihydropyrimidinase: 21387885.
6) (R)-3-Ureidoisobutyrate <=> (R)-3-Amino-2-methylpropanoate. (R)-3-Ureidoisobutyrate + H2O <=> (R)-3-Amino-2-methylpropanoate + CO2 + Ammonia (R04666, EC 3.5.1.6). Catalysed by beta-ureidopropionase: 112090467, 21385616.

[Glyoxylate cycle (module M00012, complete in this genome)]
1) Acetyl-CoA + Oxaloacetate <=> Citrate. Reaction R00351 (21399865, 21403798), as in step 1 of module M00010.
2) Citrate <=> cis-Aconitate. Reaction R01325 (21385574, 21409265), as in step 2 of module M00010.
3) cis-Aconitate <=> Isocitrate. Reaction R01900 (21385574, 21409265), as in step 2 of module M00010.
4) Isocitrate <=> Glyoxylate. Isocitrate <=> Succinate + Glyoxylate (R00479, EC 4.1.3.1). Catalysed by isocitrate/methylisocitrate lyase: 21401234.
5) Acetyl-CoA + Glyoxylate <=> (S)-Malate. (S)-Malate + CoA <=> Acetyl-CoA + H2O + Glyoxylate (R00472, EC 2.3.3.9). Catalysed by malate synthase: 21388561.
6) (S)-Malate <=> Oxaloacetate. (S)-Malate + NAD+ <=> Oxaloacetate + NADH + H+ (R00342, EC 1.1.1.37). Catalysed by malate dehydrogenase: 21404290, 21404632; malate dehydrogenase: 21384723, 21399030, 21399159, 21401654.

[C4-dicarboxylic acid cycle, NAD - malic enzyme type (module M00171, complete in this genome)]
1) Phosphoenolpyruvate <=> Oxaloacetate. Orthophosphate + Oxaloacetate <=> H2O + Phosphoenolpyruvate + CO2 (R00345, EC 4.1.1.31). Catalysed by phosphoenolpyruvate carboxylase: 21393637, 21401626, 21408511.
2) Oxaloacetate <=> L-Aspartate. L-Aspartate + 2-Oxoglutarate <=> Oxaloacetate + L-Glutamate (R00355, EC 2.6.1.1). Catalysed by aspartate aminotransferase, chloroplastic: 21397594; aspartate aminotransferase, cytoplasmic: 112092292, 21390673, 21396462; aspartate aminotransferase, mitochondrial: 112093060, 21393665, 21399426.
3) L-Aspartate <=> Oxaloacetate. Reaction R00355 (21397594, 112092292, 21390673, 21396462, 112093060, 21393665, 21399426), as in step 2 of module M00171.
4) Oxaloacetate <=> (S)-Malate. Reaction R00342 (21404290, 21404632, 21384723, 21399030, 21399159, 21401654), as in step 6 of module M00012.
5) (S)-Malate <=> Pyruvate. (S)-Malate + NAD+ <=> Pyruvate + CO2 + NADH + H+ (R00214, EC 1.1.1.39). Catalysed by malate dehydrogenase (decarboxylating): 21389976, 21399476, 21406650.
6) Pyruvate <=> L-Alanine. L-Alanine + 2-Oxoglutarate <=> Pyruvate + L-Glutamate (R00258, EC 2.6.1.2). Catalysed by alanine transaminase: 21400974; glutamate--glyoxylate aminotransferase: 21410308.
7) L-Alanine <=> Pyruvate. Reaction R00258 (21400974, 21410308), as in step 6 of module M00171.
8) Pyruvate <=> Phosphoenolpyruvate. ATP + Pyruvate + Orthophosphate <=> AMP + Phosphoenolpyruvate + Diphosphate (R00206, EC 2.7.9.1). Catalysed by pyruvate, orthophosphate dikinase: 21394558.

[Pyrimidine deoxyribonucleotide biosynthesis, UDP => dTTP (module M00938, complete in this genome)]
1) UDP <=> dUDP. Reaction R02018 (21390131, 21393349, 21394060), as in step 7 of module M00053.
2) dUDP <=> dUTP. Reaction R02331 (21384982, 21385232, 21390332), as in step 8 of module M00053.
3) dUTP <=> dUMP. dUTP + H2O <=> dUMP + Diphosphate (R02100, EC 3.6.1.23). Catalysed by dUTP diphosphatase: 21404046.
4) dUMP <=> dTMP. dUMP + 5,10-Methylenetetrahydrofolate <=> Dihydrofolate + dTMP (R02101, EC 2.1.1.45). Catalysed by dihydrofolate reductase / thymidylate synthase: 21392108.
5) dTMP <=> dTDP. ATP + dTMP <=> ADP + dTDP (R02094, EC 2.7.4.9). Catalysed by dTMP kinase: 21399837.
6) dTDP <=> dTTP. ATP + dTDP <=> ADP + dTTP (R02093, EC 2.7.4.6). Catalysed by nucleoside-diphosphate kinase: 21384982, 21385232, 21390332.

[Thiamine biosynthesis, plants, AIR (+ NAD+) => TMP/thiamine/TPP (module M00897, complete in this genome)]
1) Glycine + NAD+ <=> ADP-5-ethyl-4-methylthiazole-2-carboxylate. NAD+ + Glycine + [Protein]-L-cysteine <=> ADP-5-ethyl-4-methylthiazole-2-carboxylate + Nicotinamide + [Protein]-dehydroalanine + 3 H2O (R10685, EC 2.4.2.60). Catalysed by cysteine-dependent adenosine diphosphate thiazole synthase: 21395127.
2) ADP-5-ethyl-4-methylthiazole-2-carboxylate <=> 2-(2-Carboxy-4-methylthiazol-5-yl)ethyl phosphate. Reaction R10711.
3) New starting compound: Aminoimidazole ribotide <=> 4-Amino-2-methyl-5-(phosphooxymethyl)pyrimidine. Aminoimidazole ribotide + S-Adenosyl-L-methionine <=> 4-Amino-2-methyl-5-(phosphooxymethyl)pyrimidine + 5'-Deoxyadenosine + L-Methionine + Formate + CO (R03472, EC 4.1.99.17). Catalysed by phosphomethylpyrimidine synthase: 21404890.
4) 4-Amino-2-methyl-5-(phosphooxymethyl)pyrimidine <=> 4-Amino-5-hydroxymethyl-2-methylpyrimidine diphosphate. ATP + 4-Amino-2-methyl-5-(phosphooxymethyl)pyrimidine <=> ADP + 4-Amino-5-hydroxymethyl-2-methylpyrimidine diphosphate (R04509, EC 2.7.4.7). Catalysed by hydroxymethylpyrimidine kinase / phosphomethylpyrimidine kinase / thiamine-phosphate diphosphorylase: 21399755.
5) 4-Amino-5-hydroxymethyl-2-methylpyrimidine diphosphate + 2-(2-Carboxy-4-methylthiazol-5-yl)ethyl phosphate <=> Thiamin monophosphate. 4-Amino-5-hydroxymethyl-2-methylpyrimidine diphosphate + 2-(2-Carboxy-4-methylthiazol-5-yl)ethyl phosphate <=> Thiamin monophosphate + Diphosphate + CO2 (R10712, EC 2.5.1.3). Catalysed by hydroxymethylpyrimidine kinase / phosphomethylpyrimidine kinase / thiamine-phosphate diphosphorylase: 21399755.
6) Thiamin monophosphate <=> Thiamine. Thiamin monophosphate + H2O <=> Thiamine + Orthophosphate (R02135, EC 3.1.3.100). Catalysed by ribosome biogenesis GTPase / thiamine phosphate phosphatase: 21388935; thiamine phosphate phosphatase / amino-HMP aminohydrolase: 21398954, 21398955, 21398959, 21398963, 21398964, 21407215.
7) Thiamine <=> Thiamin diphosphate. ATP + Thiamine <=> AMP + Thiamin diphosphate (R00619, EC 2.7.6.2). Catalysed by thiamine pyrophosphokinase: 21389437.

[Guanine ribonucleotide biosynthesis, IMP => GDP,GTP (module M00050, complete in this genome)]
1) IMP <=> Xanthosine 5'-phosphate. IMP + NAD+ + H2O <=> Xanthosine 5'-phosphate + NADH + H+ (R01130, EC 1.1.1.205). Catalysed by IMP dehydrogenase: 21402194.
2) Xanthosine 5'-phosphate <=> GMP. ATP + Xanthosine 5'-phosphate + Ammonia <=> AMP + Diphosphate + GMP (R01230, EC 6.3.5.2). Catalysed by GMP synthase (glutamine-hydrolysing): 21407018. Alternatively: ATP + Xanthosine 5'-phosphate + L-Glutamine + H2O <=> AMP + Diphosphate + GMP + L-Glutamate (R01231, EC 6.3.5.2). Catalysed by GMP synthase (glutamine-hydrolysing): 21407018.
3) GMP <=> GDP. ATP + GMP <=> ADP + GDP (R00332, EC 2.7.4.8). Catalysed by guanylate kinase: 21388452, 21394580.
4) GDP <=> GTP. ATP + GDP <=> ADP + GTP (R00330, EC 2.7.4.6). Catalysed by nucleoside-diphosphate kinase: 21384982, 21385232, 21390332.

[Pyrimidine ribonucleotide biosynthesis, UMP => UDP/UTP,CDP/CTP (module M00052, complete in this genome)]
1) UMP <=> UDP. ATP + UMP <=> ADP + UDP (R00158, EC 2.7.4.14, 2.7.4.22). Catalysed by uridylate kinase: 21403620; UMP-CMP kinase: 21384561, 21406645, 21407392.
2) UDP <=> UTP. ATP + UDP <=> ADP + UTP (R00156, EC 2.7.4.6). Catalysed by nucleoside-diphosphate kinase: 21384982, 21385232, 21390332.
3) UTP <=> CTP. ATP + UTP + Ammonia <=> ADP + Orthophosphate + CTP (R00571, EC 6.3.4.2). Catalysed by CTP synthase: 21390329, 21390851, 21393178, 21406742. Alternatively: ATP + UTP + L-Glutamine + H2O <=> ADP + Orthophosphate + CTP + L-Glutamate (R00573, EC 6.3.4.2). Catalysed by CTP synthase: 21390329, 21390851, 21393178, 21406742.
4) CTP <=> CDP. ATP + CDP <=> ADP + CTP (R00570, EC 2.7.4.6). Catalysed by nucleoside-diphosphate kinase: 21384982, 21385232, 21390332.

[Flavanone biosynthesis, phenylalanine => naringenin (module M00137, complete in this genome)]
1) L-Phenylalanine <=> trans-Cinnamate. Reaction R00697 (21384641, 21407112, 21407113, 21407114, 21407115, 21409963), as in step 1 of module M00039.
2) trans-Cinnamate <=> 4-Coumarate. Reaction R02253 (21391595, 21394524, 21401756), as in step 2 of module M00039.
3) 4-Coumarate <=> p-Coumaroyl-CoA. Reaction R01616 (112095287, 21384166, 21384962, 21386277, 21389091, 21389140, 21390168, 21392561, 21399895, 21400434, 21402620, 21403500, 21405618, 21411370), as in step 4 of module M00039.
4) p-Coumaroyl-CoA <=> Naringenin chalcone. p-Coumaroyl-CoA + 3 Malonyl-CoA <=> Naringenin chalcone + 4 CoA + 3 CO2 (R01613, EC 2.3.1.74). Catalysed by chalcone synthase: 112091300, 112091303, 112094616, 112094960, 112095010, 21397822, 21400912, 21400913, 21411675, 21411755, 21411756, 21411841, 21412156, 21412237, 21412323, 21412324, 21412648, 21412870, 21412871, 21412872, 21412879, 21412880.
5) Naringenin chalcone <=> Naringenin. Naringenin <=> Naringenin chalcone (R02446, EC 5.5.1.6). Catalysed by chalcone isomerase: 112095175, 21394508, 21400267, 21400268.

[Tyrosine degradation, tyrosine => homogentisate (module M00044, complete in this genome)]
1) L-Tyrosine <=> 3-(4-Hydroxyphenyl)pyruvate. L-Tyrosine + 2-Oxoglutarate <=> 3-(4-Hydroxyphenyl)pyruvate + L-Glutamate (R00734, EC 2.6.1.1, 2.6.1.5, 2.6.1.9). Catalysed by aspartate aminotransferase, chloroplastic: 21397594; tyrosine aminotransferase: 21393604, 21393606, 21395381; histidinol-phosphate aminotransferase: 21399502; aspartate aminotransferase, cytoplasmic: 112092292, 21390673, 21396462; aspartate aminotransferase, mitochondrial: 112093060, 21393665, 21399426; bifunctional aspartate aminotransferase and glutamate/aspartate-prephenate aminotransferase: 21399659.
2) 3-(4-Hydroxyphenyl)pyruvate <=> Homogentisate. 3-(4-Hydroxyphenyl)pyruvate + Oxygen <=> Homogentisate + CO2 (R02521, EC 1.13.11.27). Catalysed by 4-hydroxyphenylpyruvate dioxygenase: 21403816.
3) Homogentisate <=> 4-Maleylacetoacetate. Homogentisate + Oxygen <=> 4-Maleylacetoacetate (R02519, EC 1.13.11.5). Catalysed by homogentisate 1,2-dioxygenase: 21384096, 21395367.
4) 4-Maleylacetoacetate <=> 4-Fumarylacetoacetate (R03181, EC 5.2.1.2). Catalysed by maleylacetoacetate isomerase: 21403165, 21410549, 21410550.
5) 4-Fumarylacetoacetate <=> Acetoacetate + Fumarate. Acetoacetate + Fumarate <=> 4-Fumarylacetoacetate + H2O (R01364, EC 3.7.1.2). Catalysed by fumarylacetoacetase: 21396798.

[NAD biosynthesis, aspartate => quinolinate => NAD (module M00115, complete in this genome)]
1) L-Aspartate <=> Iminoaspartate. L-Aspartate + Oxygen <=> Iminoaspartate + Hydrogen peroxide (R00481, EC 1.4.3.16). Catalysed by L-aspartate oxidase: 21403401.
2) Iminoaspartate <=> Quinolinate. Quinolinate + 2 H2O + Orthophosphate <=> Iminoaspartate + Glycerone phosphate (R04292, EC 2.5.1.72). Catalysed by quinolinate synthase: 21401925.
3) Quinolinate <=> Nicotinate D-ribonucleotide. Nicotinate D-ribonucleotide + Diphosphate + CO2 <=> Quinolinate + 5-Phospho-alpha-D-ribose 1-diphosphate (R03348, EC 2.4.2.19). Catalysed by nicotinate-nucleotide pyrophosphorylase (carboxylating): 21393274.
4) Nicotinate D-ribonucleotide <=> Deamino-NAD+. ATP + Nicotinate D-ribonucleotide <=> Diphosphate + Deamino-NAD+ (R03005, EC 2.7.7.1, 2.7.7.18). Catalysed by nicotinamide mononucleotide adenylyltransferase: 112095147, 21387533, 21401190.
5) Deamino-NAD+ <=> NAD+. ATP + Deamino-NAD+ + L-Glutamine + H2O <=> AMP + Diphosphate + NAD+ + L-Glutamate (R00257, EC 6.3.5.1). Catalysed by NAD+ synthase (glutamine-hydrolysing): 21399483.

[Coenzyme A biosynthesis, pantothenate => CoA (module M00120, complete in this genome)]
1) Pantothenate <=> D-4'-Phosphopantothenate. ATP + Pantothenate <=> ADP + D-4'-Phosphopantothenate (R03018, EC 2.7.1.33). Catalysed by type II pantothenate kinase: 21410368.
2) D-4'-Phosphopantothenate <=> (R)-4'-Phosphopantothenoyl-L-cysteine. ATP + D-4'-Phosphopantothenate + L-Cysteine <=> AMP + Diphosphate + (R)-4'-Phosphopantothenoyl-L-cysteine (R04230, EC 6.3.2.51). Catalysed by phosphopantothenate---cysteine ligase (ATP): 21404361.
3) (R)-4'-Phosphopantothenoyl-L-cysteine <=> Pantetheine 4'-phosphate. (R)-4'-Phosphopantothenoyl-L-cysteine <=> Pantetheine 4'-phosphate + CO2 (R03269, EC 4.1.1.36). Catalysed by phosphopantothenoylcysteine decarboxylase: 21391563.
4) Pantetheine 4'-phosphate <=> Dephospho-CoA. ATP + Pantetheine 4'-phosphate <=> Diphosphate + Dephospho-CoA (R03035, EC 2.7.7.3). Catalysed by pantetheine-phosphate adenylyltransferase: 21397734.
5) Dephospho-CoA <=> CoA. ATP + Dephospho-CoA <=> ADP + CoA (R00130, EC 2.7.1.24). Catalysed by dephospho-CoA kinase: 21392425.

[Biotin biosynthesis, pimeloyl-ACP/CoA => biotin (module M00123, complete in this genome)]
1) Pimeloyl-[acyl-carrier protein] <=> 8-Amino-7-oxononanoate. Pimeloyl-[acyl-carrier protein] + L-Alanine <=> 8-Amino-7-oxononanoate + Acyl-carrier protein + CO2 (R10124, EC 2.3.1.47). Catalysed by 8-amino-7-oxononanoate synthase: 21385354.
2) New starting compound: Pimeloyl-CoA <=> 8-Amino-7-oxononanoate. Pimeloyl-CoA + L-Alanine <=> 8-Amino-7-oxononanoate + CoA + CO2 (R03210, EC 2.3.1.47). Catalysed by 8-amino-7-oxononanoate synthase: 21385354.
3) 8-Amino-7-oxononanoate <=> 7,8-Diaminononanoate. S-Adenosyl-L-methionine + 8-Amino-7-oxononanoate <=> S-Adenosyl-4-methylthio-2-oxobutanoate + 7,8-Diaminononanoate (R03231, EC 2.6.1.62). Catalysed by bifunctional dethiobiotin synthetase / spermidine---8-amino-7-oxononanoate transaminase: 21405690.
4) 7,8-Diaminononanoate <=> Dethiobiotin. ATP + 7,8-Diaminononanoate + CO2 <=> ADP + Orthophosphate + Dethiobiotin (R03182, EC 6.3.3.3). Catalysed by bifunctional dethiobiotin synthetase / spermidine---8-amino-7-oxononanoate transaminase: 21405690.
5) Dethiobiotin <=> Biotin. Dethiobiotin + Sulfur donor + 2 S-Adenosyl-L-methionine + 2 e- + 2 H+ <=> Biotin + 2 L-Methionine + 2 5'-Deoxyadenosine (R01078, EC 2.8.1.6). Catalysed by biotin synthase: 21407429.

[Sphingosine biosynthesis (module M00099, complete in this genome)]
1) Palmitoyl-CoA <=> 3-Dehydrosphinganine. Palmitoyl-CoA + L-Serine <=> 3-Dehydrosphinganine + CoA + CO2 (R01281, EC 2.3.1.50). Catalysed by serine palmitoyltransferase: 21392060, 21392194, 21392228.
2) 3-Dehydrosphinganine <=> Sphinganine. Sphinganine + NADP+ <=> 3-Dehydrosphinganine + NADPH + H+ (R02978, EC 1.1.1.102). Catalysed by 3-dehydrosphinganine reductase: 21390747.
3) Sphinganine <=> Dihydroceramide. Acyl-CoA + Sphinganine <=> CoA + Dihydroceramide (R06517, EC 2.3.1.291, 2.3.1.297). Catalysed by very-long-chain ceramide synthase: 21388795, 21409185; ceramide synthase: 21410145.
4) Dihydroceramide <=> N-Acylsphingosine. Dihydroceramide + 2 Ferrocytochrome b5 + Oxygen + 2 H+ <=> N-Acylsphingosine + 2 Ferricytochrome b5 + 2 H2O (R06519, EC 1.14.19.17). Catalysed by sphingolipid 4-desaturase/C4-monooxygenase: 21395327.
5) N-Acylsphingosine <=> Sphingosine. N-Acylsphingosine + H2O <=> Fatty acid + Sphingosine (R01494, EC 3.5.1.23). Catalysed by neutral ceramidase: 21394917, 21404913, 21406380.

[N-glycan precursor trimming (module M00073, complete in this genome)]
1) (Glc)3 (GlcNAc)2 (Man)9 (Asn)1 <=> (Glc)2 (GlcNAc)2 (Man)9 (Asn)1. H2O + G00009 <=> beta-D-Glucose + G00171 (R05979, EC 3.2.1.106). Catalysed by mannosyl-oligosaccharide glucosidase: 21388932.
2) (Glc)2 (GlcNAc)2 (Man)9 (Asn)1 <=> (Glc)1 (GlcNAc)2 (Man)9 (Asn)1. H2O + G00171 <=> D-Glucose + G00010 (R05980, EC 3.2.1.207). Catalysed by mannosyl-oligosaccharide alpha-1,3-glucosidase: 21397852, 21397853.
3) (Glc)1 (GlcNAc)2 (Man)9 (Asn)1 <=> (GlcNAc)2 (Man)9 (Asn)1. H2O + G00010 <=> D-Glucose + G00011 (R05981, EC 3.2.1.207). Catalysed by mannosyl-oligosaccharide alpha-1,3-glucosidase: 21397852, 21397853.
4) (GlcNAc)2 (Man)9 (Asn)1 <=> (GlcNAc)2 (Man)8 (Asn)1. H2O + G00011 <=> D-Mannose + G10694 (R06722, EC 3.2.1.209). Catalysed by endoplasmic reticulum Man9GlcNAc2 1,2-alpha-mannosidase: 21404524.
5) (GlcNAc)2 (Man)8 (Asn)1 <=> (GlcNAc)2 (Man)5 (Asn)1. G10694 + 3 H2O <=> G00012 + 3 D-Mannose (R12479, EC 3.2.1.113). Catalysed by mannosyl-oligosaccharide alpha-1,2-mannosidase: 21384751.

[Glycogen biosynthesis, glucose-1P => glycogen/starch (module M00854, complete in this genome)]
1) D-Glucose 1-phosphate <=> UDP-glucose. UTP + D-Glucose 1-phosphate <=> Diphosphate + UDP-glucose (R00289, EC 2.7.7.64, 2.7.7.9). Catalysed by UTP--glucose-1-phosphate uridylyltransferase: 21391176; UDP-sugar pyrophosphorylase: 21387354; UTP---glucose-1-phosphate uridylyltransferase: 21393212.
2) UDP-glucose <=> Amylose. UDP-glucose + Amylose <=> UDP + Amylose (R00292, EC 2.4.1.242). Catalysed by granule-bound starch synthase: 21398473.
3) From the substrate of step 1: D-Glucose 1-phosphate <=> ADP-glucose. ATP + D-Glucose 1-phosphate <=> Diphosphate + ADP-glucose (R00948, EC 2.7.7.27). Catalysed by glucose-1-phosphate adenylyltransferase: 21390301, 21390743, 21401539, 21403243, 21404777.
4) ADP-glucose <=> Amylose. ADP-glucose + Amylose <=> ADP + Amylose (R02421, EC 2.4.1.21, 2.4.1.242). Catalysed by starch synthase: 21387368, 21387448, 21395116, 21396693, 21396764, 21399167; granule-bound starch synthase: 21398473.
5) Amylose <=> Starch (R02110, EC 2.4.1.18). Catalysed by 1,4-alpha-glucan branching enzyme: 21395691, 21396955, 21407567.

[Molybdenum cofactor biosynthesis, GTP => molybdenum cofactor (module M00880, complete in this genome)]
1) GTP <=> (8S)-3',8-Cyclo-7,8-dihydroguanosine 5'-triphosphate. GTP + S-Adenosyl-L-methionine + Reduced acceptor <=> (8S)-3',8-Cyclo-7,8-dihydroguanosine 5'-triphosphate + 5'-Deoxyadenosine + L-Methionine + Acceptor (R09394, EC 4.1.99.22). Catalysed by GTP 3',8-cyclase: 21393458.
2) (8S)-3',8-Cyclo-7,8-dihydroguanosine 5'-triphosphate <=> Precursor Z. (8S)-3',8-Cyclo-7,8-dihydroguanosine 5'-triphosphate + H2O <=> Precursor Z + Diphosphate (R11372, EC 4.6.1.17). Catalysed by cyclic pyranopterin monophosphate synthase: 21400545, 21401278.
3) Precursor Z <=> Molybdopterin. Precursor Z + 2 Thiocarboxy-[sulfur-carrier protein] <=> Molybdopterin + 2 Sulfur-carrier protein (R09395, EC 2.8.1.12). Catalysed by molybdopterin synthase catalytic subunit: 112091532.
4) Molybdopterin <=> Adenylated molybdopterin. ATP + Molybdopterin <=> Diphosphate + Adenylated molybdopterin (R09726, EC 2.7.7.75). Catalysed by gephyrin: 21389724.
5) Adenylated molybdopterin <=> Molybdoenzyme molybdenum cofactor. Adenylated molybdopterin + Molybdate <=> Molybdoenzyme molybdenum cofactor + AMP + H2O (R09735, EC 2.10.1.1). Catalysed by gephyrin: 21389724.

[Adenine ribonucleotide biosynthesis, IMP => ADP,ATP (module M00049, complete in this genome)]
1) IMP <=> N6-(1,2-Dicarboxyethyl)-AMP. GTP + IMP + L-Aspartate <=> GDP + Orthophosphate + N6-(1,2-Dicarboxyethyl)-AMP (R01135, EC 6.3.4.4). Catalysed by adenylosuccinate synthase: 112093185.
2) N6-(1,2-Dicarboxyethyl)-AMP <=> AMP. N6-(1,2-Dicarboxyethyl)-AMP <=> Fumarate + AMP (R01083, EC 4.3.2.2). Catalysed by adenylosuccinate lyase: 21395438.
3) AMP <=> ADP. ATP + AMP <=> 2 ADP (R00127, EC 2.7.4.3). Catalysed by adenylate kinase: 112095300, 21384691, 21386241, 21387381, 21390173, 21392574, 21396212, 21400245, 21400616; adenylate kinase: 21397555.
4) ADP <=> ATP. ATP + NDP <=> ADP + Nucleoside triphosphate (R00331, EC 2.7.4.6). Catalysed by nucleoside-diphosphate kinase: 21384982, 21385232, 21390332.

[C1-unit interconversion, prokaryotes (module M00140, complete in this genome)]
1) Tetrahydrofolate <=> 5,10-Methylenetetrahydrofolate. Reaction R00945 (112093220, 21387631, 21390787, 21399759, 21408242, 21409479), as in step 6 of module M00532.
2) 5,10-Methylenetetrahydrofolate <=> 5,10-Methenyltetrahydrofolate. 5,10-Methylenetetrahydrofolate + NADP+ <=> 5,10-Methenyltetrahydrofolate + NADPH (R01220, EC 1.5.1.5). Catalysed by methylenetetrahydrofolate dehydrogenase (NADP+) / methenyltetrahydrofolate cyclohydrolase: 21389984, 21392428, 21405561.
3) 5,10-Methenyltetrahydrofolate <=> 10-Formyltetrahydrofolate. 5,10-Methenyltetrahydrofolate + H2O <=> 10-Formyltetrahydrofolate + H+ (R01655, EC 3.5.4.9). Catalysed by methylenetetrahydrofolate dehydrogenase (NADP+) / methenyltetrahydrofolate cyclohydrolase: 21389984, 21392428, 21405561.
4) 10-Formyltetrahydrofolate <=> Tetrahydrofolate. Tetrahydrofolate + Formate + ATP <=> ADP + Orthophosphate + 10-Formyltetrahydrofolate (R00943, EC 6.3.4.3). Catalysed by formate--tetrahydrofolate ligase: 21390386, 21390388.

[Abscisic acid biosynthesis, plants, 9'-cis-neoxanthin/9-cis-violaxanthin => abscisic acid (module M00372, complete in this genome)]
1) 9'-cis-Neoxanthin <=> Xanthoxin. 9'-cis-Neoxanthin + Oxygen <=> Xanthoxin + C25-Allenic-apo-aldehyde (R06952, EC 1.13.11.51). Catalysed by 9-cis-epoxycarotenoid dioxygenase: 21400902, 21404497, 21405962, 21407351.
2) New starting compound: 9-cis-Violaxanthin <=> Xanthoxin. 9-cis-Violaxanthin + Oxygen <=> Xanthoxin + C25-Epoxy-apo-aldehyde (R06953, EC 1.13.11.51). Catalysed by 9-cis-epoxycarotenoid dioxygenase: 21400902, 21404497, 21405962, 21407351.
3) Xanthoxin <=> Abscisic aldehyde. Xanthoxin + NAD+ <=> Abscisic aldehyde + NADH + H+ (R06954, EC 1.1.1.288). Catalysed by xanthoxin dehydrogenase: 21391964.
4) Abscisic aldehyde <=> Abscisate. Abscisic aldehyde + H2O + Oxygen <=> Abscisate + Hydrogen peroxide (R06957, EC 1.2.3.14). Catalysed by abscisic-aldehyde oxidase: 21392691.

[C4-dicarboxylic acid cycle, NADP - malic enzyme type (module M00172, complete in this genome)]
1) Phosphoenolpyruvate <=> Oxaloacetate. Reaction R00345 (21393637, 21401626, 21408511), as in step 1 of module M00171.
2) Oxaloacetate <=> (S)-Malate. (S)-Malate + NADP+ <=> Oxaloacetate + NADPH + H+ (R00343, EC 1.1.1.82). Catalysed by malate dehydrogenase (NADP+): 21391387.
3) (S)-Malate <=> Pyruvate + CO2. (S)-Malate + NADP+ <=> Pyruvate + CO2 + NADPH + H+ (R00216, EC 1.1.1.40). Catalysed by malate dehydrogenase (oxaloacetate-decarboxylating)(NADP+): 21394022, 21394172, 21408936.
4) Pyruvate <=> Phosphoenolpyruvate. Reaction R00206 (21394558), as in step 8 of module M00171.

[Glycine cleavage system (module M00621, complete in this genome)]
1) Glycine + Lipoylprotein <=> [Protein]-S8-aminomethyldihydrolipoyllysine + CO2 (R03425, EC 1.4.4.2). Catalysed by glycine cleavage system P protein (glycine dehydrogenase): 21402445.
2) [Protein]-S8-aminomethyldihydrolipoyllysine + Tetrahydrofolate <=> Dihydrolipoylprotein + 5,10-Methylenetetrahydrofolate + Ammonia (R04125, EC 2.1.2.10). Catalysed by glycine cleavage system T protein (aminomethyltransferase): 21397339.
3) Dihydrolipoylprotein <=> Lipoylprotein. Dihydrolipoylprotein + NAD+ <=> Lipoylprotein + NADH + H+ (R03815, EC 1.8.1.4). Catalysed by dihydrolipoyl dehydrogenase: 21391122, 21408817.
4) From the substrate of step 2: Glycine + Tetrahydrofolate <=> Ammonia + 5,10-Methylenetetrahydrofolate. Reaction R01221 (21402445, 21391122, 21408817, 21397339, 21392956, 21406072), as in step 10 of module M00532.

[Leucine biosynthesis, 2-oxoisovalerate => 2-oxoisocaproate (module M00432, complete in this genome)]
1) 3-Methyl-2-oxobutanoic acid + Acetyl-CoA <=> alpha-Isopropylmalate. alpha-Isopropylmalate + CoA <=> Acetyl-CoA + 3-Methyl-2-oxobutanoic acid + H2O (R01213, EC 2.3.3.13). Catalysed by 2-isopropylmalate synthase: 112091805, 21407440, 21407441.
2) alpha-Isopropylmalate => (2R,3S)-3-Isopropylmalate. alpha-Isopropylmalate <=> 2-Isopropylmaleate + H2O (R03968, EC 4.2.1.33). Catalysed by 3-isopropylmalate/(R)-2-methylmalate dehydratase large subunit: 21394532; 3-isopropylmalate/(R)-2-methylmalate dehydratase small subunit: 21406831. Then: (2R,3S)-3-Isopropylmalate <=> 2-Isopropylmaleate + H2O (R04001, EC 4.2.1.33). Catalysed by 3-isopropylmalate/(R)-2-methylmalate dehydratase large subunit: 21394532; 3-isopropylmalate/(R)-2-methylmalate dehydratase small subunit: 21406831.
3) (2R,3S)-3-Isopropylmalate <=> 4-Methyl-2-oxopentanoate. (2R,3S)-3-Isopropylmalate + NAD+ <=> (2S)-2-Isopropyl-3-oxosuccinate + NADH + H+ (R04426, EC 1.1.1.85). Catalysed by 3-isopropylmalate dehydrogenase: 21396654, 21405616. Then: 4-Methyl-2-oxopentanoate + CO2 <=> (2S)-2-Isopropyl-3-oxosuccinate (R01652). Non-enzymatic.

[Fatty acid biosynthesis, initiation (module M00082, complete in this genome)]
1) Acetyl-CoA <=> Malonyl-CoA. ATP + Acetyl-CoA + HCO3- <=> ADP + Orthophosphate + Malonyl-CoA (R00742, EC 6.4.1.2). Catalysed by acetyl-CoA carboxylase, biotin carboxylase subunit: 21391592; acetyl-CoA carboxylase carboxyl transferase subunit alpha: 21400324, 21406373; acetyl-CoA carboxylase carboxyl transferase subunit beta: accD (24286635); acetyl-CoA carboxylase biotin carboxyl carrier protein: 21403877; acetyl-CoA carboxylase / biotin carboxylase 1: 21404392.
2) Malonyl-CoA <=> Malonyl-[acyl-carrier protein]. Malonyl-CoA + Acyl-carrier protein <=> CoA + Malonyl-[acyl-carrier protein] (R01626, EC 2.3.1.39). Catalysed by [acyl-carrier-protein] S-malonyltransferase: 21394423.
3) From the substrate of step 1: Acetyl-CoA <=> Acetyl-[acyl-carrier protein]. Reaction R01624.
4) Acetyl-[acyl-carrier protein] + Malonyl-[acyl-carrier protein] <=> Acetoacetyl-[acp]. Reaction R04355 (112090694, 21386680, 21387556, 21387597, 21388524, 21404549), as in step 1 of module M00083.
* Alternative to steps 3-4: Acetyl-CoA + Malonyl-[acyl-carrier protein] <=> Acetoacetyl-[acp]. Acetyl-CoA + Malonyl-[acyl-carrier protein] <=> Acetoacetyl-[acp] + CoA + CO2 (R10707, EC 2.3.1.180). Catalysed by 3-oxoacyl-[acyl-carrier-protein] synthase III: 21401985.

[Triacylglycerol biosynthesis (module M00089, complete in this genome)]
1) sn-Glycerol 3-phosphate <=> 1-Acyl-sn-glycerol 3-phosphate. sn-Glycerol 3-phosphate + Acyl-CoA <=> 1-Acyl-sn-glycerol 3-phosphate + CoA (R00851, EC 2.3.1.15). Catalysed by glycerol-3-phosphate O-acyltransferase: 21387145; glycerol-3-phosphate O-acyltransferase 3/4: 21397521; glycerol-3-phosphate acyltransferase: 21395623, 21398684, 21401727, 21404249, 21408047.
2) 1-Acyl-sn-glycerol 3-phosphate <=> Phosphatidate. Phosphatidate + CoA <=> 1-Acyl-sn-glycerol 3-phosphate + Acyl-CoA (R02241, EC 2.3.1.51). Catalysed by 1-acyl-sn-glycerol-3-phosphate acyltransferase: 21408608; lysocardiolipin and lysophospholipid acyltransferase: 21404082, 21409585; lysophospholipid acyltransferase: 21393870; lysophosphatidic acid acyltransferase / lysophosphatidylinositol acyltransferase: 112092696, 21392669; TAG lipase / steryl ester hydrolase / phospholipase A2 / LPA acyltransferase: 21398622.
3) Phosphatidate <=> 1,2-Diacyl-sn-glycerol. Phosphatidate + H2O <=> 1,2-Diacyl-sn-glycerol + Orthophosphate (R02239, EC 3.1.3.4). Catalysed by phosphatidate phosphatase LPIN: 112095243, 21389190, 21412516.
4) 1,2-Diacyl-sn-glycerol <=> Triacylglycerol. Triacylglycerol + CoA <=> 1,2-Diacyl-sn-glycerol + Acyl-CoA (R02251, EC 2.3.1.20). Catalysed by diacylglycerol O-acyltransferase 1: 21409930; diacylglycerol O-acyltransferase 2, plant: 21390460; diacylglycerol O-acyltransferase 3, plant: 21408794; diacylglycerol/phytol O-acyltransferase: 21392077, 21393539.

[Lipoic acid biosynthesis, plants and bacteria, octanoyl-ACP => dihydrolipoyl-E2/H (module M00881, complete in this genome)]
1) Octanoyl-[acp] <=> [Lipoyl-carrier protein E2]-N6-octanoyl-L-lysine. Octanoyl-[acp] + Lipoyl-carrier protein E2 <=> [Lipoyl-carrier protein E2]-N6-octanoyl-L-lysine + Acyl-carrier protein (R12427, EC 2.3.1.181). Catalysed by lipoyl(octanoyl) transferase: 21402175.
2) [Lipoyl-carrier protein E2]-N6-octanoyl-L-lysine <=> Enzyme N6-(dihydrolipoyl)lysine. [Lipoyl-carrier protein E2]-N6-octanoyl-L-lysine + [Fe-S] cluster scaffold protein carrying a [4Fe-4S]2+ cluster + 2 S-Adenosyl-L-methionine + 2 Reduced [2Fe-2S] ferredoxin + 8 H+ <=> Enzyme N6-(dihydrolipoyl)lysine + [Fe-S] cluster scaffold protein + 2 Hydrogen sulfide + 4 Fe2+ + 2 L-Methionine + 2 5'-Deoxyadenosine + 2 Oxidized [2Fe-2S] ferredoxin (R12423, EC 2.8.1.8). Catalysed by lipoyl synthase: 21404987, 21405838.
3) From the substrate of step 1: Octanoyl-[acp] <=> [Glycine cleavage system H]-N6-octanoyl-L-lysine. Octanoyl-[acp] + Glycine cleavage system H <=> [Glycine cleavage system H]-N6-octanoyl-L-lysine + Acyl-carrier protein (R12428, EC 2.3.1.181). Catalysed by lipoyl(octanoyl) transferase: 21402175; lipoyl(octanoyl) transferase 2: 112091380.
4) [Glycine cleavage system H]-N6-octanoyl-L-lysine <=> Dihydrolipoylprotein. [Glycine cleavage system H]-N6-octanoyl-L-lysine + [Fe-S] cluster scaffold protein carrying a [4Fe-4S]2+ cluster + 2 S-Adenosyl-L-methionine + 2 Reduced [2Fe-2S] ferredoxin + 8 H+ <=> Dihydrolipoylprotein + [Fe-S] cluster scaffold protein + 2 Hydrogen sulfide + 4 Fe2+ + 2 L-Methionine + 2 5'-Deoxyadenosine + 2 Oxidized [2Fe-2S] ferredoxin (R12424, EC 2.8.1.8). Catalysed by lipoyl synthase: 21404987, 21405838.

[UDP-GlcNAc biosynthesis, eukaryotes, Fru-6P => UDP-GlcNAc (module M00892, complete in this genome)]
1) D-Fructose 6-phosphate <=> D-Glucosamine 6-phosphate. L-Glutamine + D-Fructose 6-phosphate <=> L-Glutamate + D-Glucosamine 6-phosphate (R00768, EC 2.6.1.16). Catalysed by glutamine---fructose-6-phosphate transaminase (isomerizing): 21384816, 21398262.
2) D-Glucosamine 6-phosphate <=> N-Acetyl-D-glucosamine 6-phosphate. Acetyl-CoA + D-Glucosamine 6-phosphate <=> CoA + N-Acetyl-D-glucosamine 6-phosphate (R02058, EC 2.3.1.4). Catalysed by glucosamine-phosphate N-acetyltransferase: 21398490.
3) N-Acetyl-D-glucosamine 6-phosphate <=> N-Acetyl-alpha-D-glucosamine 1-phosphate (R08193, EC 5.4.2.3). Catalysed by phosphoacetylglucosamine mutase: 21406100.
4) N-Acetyl-alpha-D-glucosamine 1-phosphate <=> UDP-N-acetyl-alpha-D-glucosamine. UTP + N-Acetyl-alpha-D-glucosamine 1-phosphate <=> Diphosphate + UDP-N-acetyl-alpha-D-glucosamine (R00416, EC 2.7.7.23). Catalysed by UDP-N-acetylglucosamine/UDP-N-acetylgalactosamine diphosphorylase: 21401232, 21401489.

[Phenylalanine biosynthesis, chorismate => arogenate => phenylalanine (module M00910, complete in this genome)]
1) Chorismate <=> Prephenate (R01715, EC 5.4.99.5). Catalysed by chorismate mutase: 21387742, 21396393, 21403829.
2) Prephenate <=> L-Arogenate. Oxaloacetate + L-Arogenate <=> L-Aspartate + Prephenate (R01731, EC 2.6.1.78). Catalysed by bifunctional aspartate aminotransferase and glutamate/aspartate-prephenate aminotransferase: 21399659. Alternatively: L-Arogenate + 2-Oxoglutarate <=> Prephenate + L-Glutamate (R07276, EC 2.6.1.79). Catalysed by bifunctional aspartate aminotransferase and glutamate/aspartate-prephenate aminotransferase: 21399659.
3) L-Arogenate <=> L-Phenylalanine. L-Arogenate <=> L-Phenylalanine + H2O + CO2 (R00691, EC 4.2.1.51, 4.2.1.91). Catalysed by arogenate/prephenate dehydratase: 21392327, 21394487, 21395182, 21401029.

[Proline metabolism (module M00972, complete in this genome)]
1) L-Ornithine <=> L-Glutamate 5-semialdehyde. L-Ornithine + 2-Oxoglutarate <=> L-Glutamate 5-semialdehyde + L-Glutamate (R00667, EC 2.6.1.13). Catalysed by ornithine--oxo-acid transaminase: 21388801.
2) L-Glutamate 5-semialdehyde <=> (S)-1-Pyrroline-5-carboxylate. L-Glutamate 5-semialdehyde <=> (S)-1-Pyrroline-5-carboxylate + H2O (R03314). Non-enzymatic.
3) (S)-1-Pyrroline-5-carboxylate <=> L-Proline. L-Proline + NAD+ <=> (S)-1-Pyrroline-5-carboxylate + NADH + H+ (R01248, EC 1.5.1.2). Catalysed by pyrroline-5-carboxylate reductase: 21385027, 21407046. Alternatively: L-Proline + NADP+ <=> (S)-1-Pyrroline-5-carboxylate + NADPH + H+ (R01251, EC 1.5.1.2). Catalysed by pyrroline-5-carboxylate reductase: 21385027, 21407046.
4) L-Proline <=> (S)-1-Pyrroline-5-carboxylate. L-Proline + Quinone <=> (S)-1-Pyrroline-5-carboxylate + Hydroquinone (R01253, EC 1.5.5.2). Catalysed by proline dehydrogenase: 21393003.
